Reactions with no subsystem in Staphylococcus aureus subsp. aureus NCTC 8325 (part 2 of 4)
Subsystem of Staphylococcus_aureus_subsp._aureus_NCTC_8325_SEED_model (yw595/SEED), a genome-scale metabolic model of Staphylococcus aureus subsp. aureus NCTC 8325. It holds 645 reactions and 350 genes.

152. 1-tetradec-7-enoyl-sn-glycerol 3-phosphate O-acyltransferase (n-C14:1) (rxn08085), EC 2.3.1.51
   Tetradecenoyl-ACP + 1-tetradec-7-enoyl-sn-glycerol 3-phosphate → ACP + 1,2-ditetradec-7-enoyl-sn-glycerol 3-phosphate  (cytosol)
   Genes: peg.1672

153. diacylglycerol kinase (n-C14:1) (rxn08296), EC 2.7.1.107
   ATP + 1,2-Diacyl-sn-glycerol ditetradec-7-enoyl ⇌ ADP + 1,2-ditetradec-7-enoyl-sn-glycerol 3-phosphate  (cytosol)
   Genes: peg.1618

154. CDP-diacylglycerol synthetase (n-C14:1) (rxn08308), EC 2.7.7.41
   CTP + 1,2-ditetradec-7-enoyl-sn-glycerol 3-phosphate ⇌ PPi + CDP-1,2-ditetradec-7-enoylglycerol  (cytosol)
   Genes: peg.1183

155. Phosphatidylglycerol synthase (n-C14:1) (rxn09110), EC 2.7.8.5
   Glycerol-3-phosphate + CDP-1,2-ditetradec-7-enoylglycerol ⇌ CMP + Phosphatidylglycerophosphate ditetradec-7-enoyl  (cytosol)
   Genes: peg.1205

156. Lysophospholipase L1 (2-acylglycerophosphotidate, n-C14:1) (periplasm) (rxn08798), EC 3.1.1.5
   H2O + 1-tetradec-7-enoyl-sn-glycerol 3-phosphate ⇌ H+ + Glycerol-3-phosphate + tetradecenoate  (cytosol)
   Genes: (peg.1223) or (peg.1777)

157. glycerol-3-phosphate acyltransferase (C12:0) (rxn08546), EC 2.3.1.15
   Glycerol-3-phosphate + Dodecanoyl-ACP → ACP + 1-dodecanoyl-sn-glycerol 3-phosphate  (cytosol)
   Genes: peg.1146 and peg.1290

158. 1-tetradecanoyl-sn-glycerol 3-phosphate O-acyltransferase (n-C12:0) (rxn08083), EC 2.3.1.51
   Dodecanoyl-ACP + 1-dodecanoyl-sn-glycerol 3-phosphate → ACP + 1,2-didodecanoyl-sn-glycerol 3-phosphate  (cytosol)
   Genes: peg.1672

159. diacylglycerol kinase (n-C12:0) (rxn08294), EC 2.7.1.107
   ATP + 1,2-Diacyl-sn-glycerol didodecanoyl ⇌ ADP + 1,2-didodecanoyl-sn-glycerol 3-phosphate  (cytosol)
   Genes: peg.1618

160. CDP-diacylglycerol synthetase (n-C12:0) (rxn08306), EC 2.7.7.41
   CTP + 1,2-didodecanoyl-sn-glycerol 3-phosphate ⇌ PPi + CDP-1,2-didodecanoylglycerol  (cytosol)
   Genes: peg.1183

161. Phosphatidylglycerol synthase (n-C16:1) (rxn09112), EC 2.7.8.5
   Glycerol-3-phosphate + CDP-1,2-dihexadec-9-enoylglycerol ⇌ CMP + Phosphatidylglycerophosphate dihexadec-9-enoyl  (cytosol)
   Genes: peg.1205

162. Lysophospholipase L2 (2-acylglycerophosphotidate, n-C14:1) (rxn08819), EC 3.1.1.5
   H2O + 2-tetradec-7-enoyl-sn-glycerol 3-phosphate ⇌ H+ + Glycerol-3-phosphate + tetradecenoate  (cytosol)
   Genes: (peg.1223) or (peg.1777)

163. glycerol-3-phosphate acyltransferase (C18:0) (rxn08551), EC 2.3.1.15
   Glycerol-3-phosphate + Octadecanoyl-ACP → ACP + 1-octadecanoyl-sn-glycerol 3-phosphate  (cytosol)
   Genes: peg.1146 and peg.1290

164. 1-octadecanoyl-sn-glycerol 3-phosphate O-acyltransferase (n-C18:0) (rxn08088), EC 2.3.1.51
   Octadecanoyl-ACP + 1-octadecanoyl-sn-glycerol 3-phosphate → ACP + 1,2-dioctadecanoyl-sn-glycerol 3-phosphate  (cytosol)
   Genes: peg.1672

165. glycerol-3-phosphate transport in via proton symport (rxn05578)
   H+ [extracellular] + Glycerol-3-phosphate [extracellular] ⇌ H+ [cytosol] + Glycerol-3-phosphate [cytosol]
   Genes: peg.320

166. glycerol-3-phosphate dehydrogenase (demethylmenaquinone-8) (rxn08558), EC 1.1.5.3, 1.1.99.5
   Glycerol-3-phosphate + 2-Demethylmenaquinone 8 → Glycerone-phosphate + 2-Demethylmenaquinol 8  (cytosol)
   Genes: peg.1222

167. fumarate reductase (rxn08528), EC 1.3.99.1
   Fumarate + 2-Demethylmenaquinol 8 ⇌ Succinate + 2-Demethylmenaquinone 8  (cytosol)
   Genes: peg.1056 and peg.1057 and peg.1058

168. fumarate reductase (rxn08527), EC 1.3.99.1
   Fumarate + Menaquinol 8 ⇌ Succinate + Menaquinone 8  (cytosol)
   Genes: peg.1056 and peg.1057 and peg.1058

169. succinate dehydrogenase (irreversible) (rxn09272), EC 1.3.99.1
   Succinate + Ubiquinone-8 ⇌ Fumarate + Ubiquinol-8  (cytosol)
   Genes: peg.1056 and peg.1057 and peg.1058

170. Isocitrate glyoxylate-lyase (rxn00336), EC 4.1.3.1
   Isocitrate ⇌ Succinate + Glyoxalate  (cytosol)
   Genes: GAPFILLING

171. aldehyde dehydrogenase (glyoxylate, NAD) (rxn05734)
   H2O + NAD + Glyoxalate ⇌ NADH + 2 H+ + Oxalate  (cytosol)
   Genes: (peg.2024) or (peg.2231)

172. NADH dehydrogenase (menaquinone-8 & 0 protons) (rxn08971), EC 1.6.5.3
   NADH + H+ + Menaquinone 8 → NAD + Menaquinol 8  (cytosol)
   Genes: (peg.414) or (peg.842) or (peg.845)

173. cytochrome oxidase bd (menaquinol-8: 2 protons) (rxn10806)
   0.5 O2 [cytosol] + 2 H+ [cytosol] + Menaquinol 8 [cytosol] → H2O [cytosol] + 2 H+ [extracellular] + Menaquinone 8 [cytosol]
   Genes: (peg.1056) or (peg.989 and peg.990)

174. Nitrate reductase (Menaquinol-8) (rxn10121)
   2 H+ [cytosol] + Nitrate [cytosol] + Menaquinol 8 [cytosol] ⇌ H2O [cytosol] + 2 H+ [extracellular] + Nitrite [cytosol] + Menaquinone 8 [cytosol]
   Genes: (peg.2532 and peg.2533 and peg.2534 and peg.2535) or (peg.2538)

175. ammonium-hydroxide:NAD(P)+ oxidoreductase (rxn00569), EC 1.7.1.4
   3 NADPH + 5 H+ + Nitrite → 2 H2O + 3 NADP + NH3  (cytosol)
   Genes: peg.2537 and peg.2538

176. ammonium-hydroxide:NADP+ oxidoreductase (rxn00568), EC 1.7.1.4
   3 NADH + 5 H+ + Nitrite → 2 H2O + 3 NAD + NH3  (cytosol)
   Genes: peg.2537 and peg.2538

177. Nitrate reductase (Ubiquinol-8) (rxn10120), EC 1.7.99.4
   2 H+ [cytosol] + Nitrate [cytosol] + Ubiquinol-8 [cytosol] ⇌ H2O [cytosol] + 2 H+ [extracellular] + Nitrite [cytosol] + Ubiquinone-8 [cytosol]
   Genes: peg.2532 and peg.2533 and peg.2534 and peg.2535

178. nitrite transport in via proton symport (rxn05625)
   H+ [extracellular] + Nitrite [extracellular] ⇌ H+ [cytosol] + Nitrite [cytosol]
   Genes: (peg.2525) or (peg.2541) or (peg.283)

179. Malate dehydrogenase (menaquinone 8 as acceptor) (rxn08901), EC 1.1.99.16
   L-Malate + Menaquinone 8 → Oxaloacetate + Menaquinol 8  (cytosol)
   Genes: (peg.2501) or (peg.2772)

180. Malate dehydrogenase (ubiquinone 8 as acceptor) (rxn08900), EC 1.1.5.4, 1.1.99.16
   L-Malate + Ubiquinone-8 ⇌ Oxaloacetate + Ubiquinol-8  (cytosol)
   Genes: (peg.2501) or (peg.2772)

181. glycerol-3-phosphate dehydrogenase (menaquinone-8) (rxn08557), EC 1.1.99.5
   Glycerol-3-phosphate + Menaquinone 8 → Glycerone-phosphate + Menaquinol 8  (cytosol)
   Genes: peg.1222

182. dihydroorotic acid (menaquinone-8) (rxn08336), EC 1.3.3.1
   S-Dihydroorotate + Menaquinone 8 → Orotate + Menaquinol 8  (cytosol)
   Genes: peg.2754

183. Orotidine-5'-phosphate:pyrophosphate phosphoribosyltransferase (rxn01362), EC 2.4.2.10
   PRPP + Orotate → PPi + Orotidylic acid  (cytosol)
   Genes: peg.1123

184. Orotidine-5'-phosphate carboxy-lyase (rxn00710), EC 4.1.1.23
   H+ + Orotidylic acid → CO2 + UMP  (cytosol)
   Genes: peg.1122

185. NADH dehydrogenase (demethylmenaquinone-8 & 0 protons) (rxn08976), EC 1.6.5.2, 1.6.5.3
   NADH + H+ + 2-Demethylmenaquinone 8 → NAD + 2-Demethylmenaquinol 8  (cytosol)
   Genes: (peg.414) or (peg.842) or (peg.845)

186. S-adenosylmethione:2-demethylmenaquinone methyltransferase (rxn10094)
   S-Adenosyl-L-methionine + 2-Demethylmenaquinone 8 → S-Adenosyl-homocysteine + H+ + Menaquinone 8  (cytosol)
   Genes: (peg.1397) or (peg.246)

187. Methyltransferase (rxn11944), EC 2.1.1.-
   S-Adenosyl-homocysteine + H+ + 5-Methyltetrahydropteroyltri-L-glutamate ⇌ S-Adenosyl-L-methionine + Tetrahydropteroyltri-L-glutamate  (cytosol)
   Genes: peg.342

188. Biotin synthase (rxn08180), EC 2.8.1.6
   S-Adenosyl-L-methionine + S + Dethiobiotin → L-Methionine + H+ + BIOT + 5'-Deoxyadenosine  (cytosol)
   Genes: peg.2568

189. aminopeptidase (rxn12636)
   H2O + H+ + met-L-ala-L ⇌ L-Alanine + L-Methionine  (cytosol)
   Genes: (peg.1532) or (peg.1650) or (peg.1985) or (peg.846)

190. aminopeptidase (rxn12644)
   H2O + ala-L-Thr-L ⇌ L-Alanine + L-Threonine  (cytosol)
   Genes: (peg.1532) or (peg.1650) or (peg.1985) or (peg.846)

191. aminopeptidase (rxn12642), EC 3.4.13.18
   H2O + Ala-His ⇌ L-Alanine + L-Histidine  (cytosol)
   Genes: (peg.1532) or (peg.1650) or (peg.1985) or (peg.846)

192. Sodium-alaninie symporter (rxn05215)
   L-Alanine [extracellular] + Na+_Na [extracellular] ⇌ L-Alanine [cytosol] + Na+_Na [cytosol]
   Genes: peg.911

193. aminopeptidase (rxn12639), EC 3.4.13.18
   H2O + Ala-Gln ⇌ L-Alanine + L-Glutamine  (cytosol)
   Genes: (peg.1532) or (peg.1650) or (peg.1985) or (peg.846)

194. aminopeptidase (rxn12640)
   H2O + ala-L-glu-L ⇌ L-Glutamate + L-Alanine  (cytosol)
   Genes: (peg.1532) or (peg.1650) or (peg.1985) or (peg.846)

195. GLUt4i (rxn05298)
   L-Glutamate [extracellular] + Na+_Na [extracellular] ⇌ L-Glutamate [cytosol] + Na+_Na [cytosol]
   Genes: (peg.2475) or (peg.2521) or (peg.93)

196. aminopeptidase (rxn12634)
   H2O + gly-glu-L ⇌ L-Glutamate + Glycine  (cytosol)
   Genes: (peg.1532) or (peg.1650) or (peg.1985) or (peg.846)

197. glutathione hydralase (periplasmic) (rxn00350), EC 2.3.2.2
   H2O + GSH ⇌ L-Glutamate + Cys-Gly  (cytosol)
   Genes: peg.181

198. (5-Glutamyl)-peptide:amino-acid 5-glutamyltransferase (rxn02791), EC 2.3.2.2
   L-Glutamate + L-3-Cyanoalanine ⇌ H2O + gamma-Glutamyl-beta-cyanoalanine  (cytosol)
   Genes: peg.181

199. GLUt2 (rxn05297)
   L-Glutamate [extracellular] + H+ [extracellular] ⇌ L-Glutamate [cytosol] + H+ [cytosol]
   Genes: peg.2521

200. (5-Glutamyl)-peptide:amino-acid 5-glutamyltransferase (rxn02792), EC 2.3.2.2
   L-Glutamate + H+ + L-3-Cyanoalanine → H2O + CO2 + gamma-Glutamyl-3-aminopropiononitrile  (cytosol)
   Genes: peg.181

201. 4-Hydroxy-L-glutamate:2-oxoglutarate aminotransferase (rxn02339), EC 2.6.1.23
   2-Oxoglutarate + 4-Hydroxy-L-glutamate ⇌ L-Glutamate + 4-Hydroxy-2-oxoglutarate  (cytosol)
   Genes: peg.2040

202. 10-Formyltetrahydrofolate:L-glutamate ligase (ADP-forming) (rxn01210), EC 6.3.2.12
   ATP + L-Glutamate + 10-Formyltetrahydrofolate → ADP + Phosphate + H+ + 10-Formyl-THF-L-glutamate  (cytosol)
   Genes: peg.1549

203. membrane alanyl aminopeptidase (rxn00650), EC 3.4.11.2
   H2O + Cys-Gly ⇌ Glycine + L-Cysteine  (cytosol)
   Genes: (peg.1532) or (peg.1650) or (peg.1985) or (peg.846)

204. Gly-Phe aminopeptidase (rxn12846), EC 3.4.11.2
   H2O + Gly-Phe ⇌ Glycine + L-Phenylalanine  (cytosol)
   Genes: (peg.1532) or (peg.1650) or (peg.1985) or (peg.846)

205. aminopeptidase (rxn12637), EC 3.4.13.18
   H2O + gly-asp-L ⇌ Glycine + L-Aspartate  (cytosol)
   Genes: (peg.1532) or (peg.1650) or (peg.1985) or (peg.846)

206. Gly-Cys aminopeptidase (rxn12844), EC 3.4.11.2
   H2O + Gly-Cys ⇌ Glycine + L-Cysteine  (cytosol)
   Genes: (peg.1532) or (peg.1650) or (peg.1985) or (peg.846)

207. aminopeptidase (rxn12645)
   H2O + gly-asn-L ⇌ Glycine + L-Asparagine  (cytosol)
   Genes: (peg.1532) or (peg.1650) or (peg.1985) or (peg.846)

208. Gly-Try aminopeptidase (rxn12847), EC 3.4.11.2
   H2O + Gly-Tyr ⇌ Glycine + L-Tyrosine  (cytosol)
   Genes: (peg.1532) or (peg.1650) or (peg.1985) or (peg.846)

209. aldehyde dehydrogenase (aminoacetaldehyde, NAD) (rxn05735)
   H2O + NAD + Aminoacetaldehyde ⇌ NADH + Glycine + 2 H+  (cytosol)
   Genes: (peg.2024) or (peg.2231)

210. glycine transport in/out via proton symport (rxn05582), EC 2.A.3.1.-
   Glycine [extracellular] + H+ [extracellular] ⇌ Glycine [cytosol] + H+ [cytosol]
   Genes: (peg.1637) or (peg.2584)

211. Gly-Leu aminopeptidase (rxn12845), EC 3.4.11.2
   H2O + Gly-Leu ⇌ Glycine + L-Leucine  (cytosol)
   Genes: (peg.1532) or (peg.1650) or (peg.1985) or (peg.846)

212. aminopeptidase (rxn12635), EC 3.4.13.18
   H2O + Gly-Met ⇌ Glycine + L-Methionine  (cytosol)
   Genes: (peg.1532) or (peg.1650) or (peg.1985) or (peg.846)

213. aminopeptidase (rxn12641), EC 3.4.13.18
   H2O + L-alanylglycine ⇌ Glycine + L-Alanine  (cytosol)
   Genes: (peg.1532) or (peg.1650) or (peg.1985) or (peg.846)

214. aminopeptidase (rxn12646), EC 3.4.13.18
   H2O + Gly-Gln ⇌ Glycine + L-Glutamine  (cytosol)
   Genes: (peg.1532) or (peg.1650) or (peg.1985) or (peg.846)

215. Carbon-dioxide:L-glutamine amido-ligase (ADP-forming, (rxn00414), EC 6.3.5.5
   H2O + 2 ATP + L-Glutamine + H2CO3 → 2 ADP + Phosphate + L-Glutamate + H+ + Carbamoylphosphate  (cytosol)
   Genes: peg.1120 and peg.1121

216. Carbamoyl-phosphate:L-aspartate carbamoyltransferase (rxn01018), EC 2.1.3.2
   L-Aspartate + Carbamoylphosphate → Phosphate + 2 H+ + N-Carbamoyl-L-aspartate  (cytosol)
   Genes: peg.1118

217. (S)-Dihydroorotate amidohydrolase (rxn01465), EC 3.5.2.3
   H2O + S-Dihydroorotate ⇌ H+ + N-Carbamoyl-L-aspartate  (cytosol)
   Genes: peg.1119

218. UDP-N-acetylmuramate:L-alanine ligase (ADP-forming) (rxn02286), EC 6.3.2.8
   ATP + L-Alanine + UDP-MurNAc → ADP + Phosphate + H+ + UDP-N-acetylmuramoyl-L-alanine  (cytosol)
   Genes: peg.1689

219. UDP-N-acetylmuramoyl-L-alanine:D-glutamate ligase(ADP-forming) (rxn02008), EC 6.3.2.9
   ATP + D-Glutamate + UDP-N-acetylmuramoyl-L-alanine → ADP + Phosphate + H+ + UDP-N-acetylmuramoyl-L-alanyl-D-glutamate  (cytosol)
   Genes: peg.1100

220. aminopeptidase (rxn12643), EC 3.4.13.18
   H2O + Ala-Leu ⇌ L-Alanine + L-Leucine  (cytosol)
   Genes: (peg.1532) or (peg.1650) or (peg.1985) or (peg.846)

221. aminopeptidase (rxn12633), EC 3.4.13.18
   H2O + ala-L-asp-L ⇌ L-Alanine + L-Aspartate  (cytosol)
   Genes: (peg.1532) or (peg.1650) or (peg.1985) or (peg.846)

222. L-alanine transport in via proton symport (rxn05496)
   L-Alanine [extracellular] + H+ [extracellular] ⇌ L-Alanine [cytosol] + H+ [cytosol]
   Genes: peg.1294

223. L-aspartate oxidase (rxn00338), EC 1.4.3.16
   O2 + L-Aspartate → H2O2 + H+ + Iminoaspartate  (cytosol)
   Genes: GAPFILLING

224. Branched chain amino acid:H+ symporter (Leucine) (rxn05243)
   H+ [extracellular] + L-Leucine [extracellular] ⇌ H+ [cytosol] + L-Leucine [cytosol]
   Genes: (peg.1330) or (peg.163) or (peg.284)

225. L-methionine:oxidized-thioredoxin S-oxidoreductase (rxn06077), EC 1.8.4.13
   H2O + L-Methionine + trdox ⇌ L-Methionine S-oxide + trdrd  (cytosol)
   Genes: (peg.1349) or (peg.2837)

226. Ribonucleotide reductase: GTP (rxn05234), EC 1.17.4.2
   GTP + trdrd → H2O + dGTP + trdox  (cytosol)
   Genes: peg.2786

227. 2'-Deoxycytidine diphosphate:oxidized-thioredoxin 2'-oxidoreductase (rxn06076), EC 1.17.4.1
   CDP + trdrd → H2O + dCDP + trdox  (cytosol)
   Genes: peg.714 and peg.715 and peg.716

228. Ribonucleotide reductase: ATP (rxn05232), EC 1.17.4.2
   ATP + trdrd → H2O + dATP + trdox  (cytosol)
   Genes: peg.2786

229. Ribonucleotide reductase: CTP (rxn05235), EC 1.17.4.2
   CTP + trdrd → H2O + dCTP + trdox  (cytosol)
   Genes: peg.2786

230. Ribonucleotide reductase: GDP (rxn05233), EC 1.17.4.1
   GDP + trdrd → H2O + dGDP + trdox  (cytosol)
   Genes: peg.714 and peg.715 and peg.716

231. Ribonucleotide reductase: ADP (rxn05231), EC 1.17.4.1
   ADP + trdrd → H2O + dADP + trdox  (cytosol)
   Genes: peg.714 and peg.715 and peg.716

232. 2'-Deoxyuridine 5'-diphosphate:oxidized-thioredoxin (rxn06075), EC 1.17.4.1
   UDP + trdrd → H2O + dUDP + trdox  (cytosol)
   Genes: peg.714 and peg.715 and peg.716

233. Ribonucleotide reductase: UTP (rxn05236), EC 1.17.4.2
   UTP + trdrd → H2O + dUTP + trdox  (cytosol)
   Genes: peg.2786

234. hydrogen peroxide reductase (thioredoxin) (rxn09296), EC 1.11.1.-
   H2O2 + trdrd → 2 H2O + trdox  (cytosol)
   Genes: (peg.1053) or (peg.2032) or (peg.2695) or (peg.817) or (peg.818)

235. thiazole phosphate synthesis (rxn09310)
   ATP + L-Tyrosine + L-Cysteine + 1-deoxy-D-xylulose5-phosphate → H2O + CO2 + PPi + AMP + L-Alanine + 4-Methyl-5--2-phosphoethyl-thiazole + 4-Hydroxy-benzylalcohol  (cytosol)
   Genes: (peg.1658 and peg.1659) or (peg.1741) or (peg.814)

236. Proton sodium antiport (rxn05209)
   H+ [cytosol] + Na+_Na [extracellular] ⇌ H+ [extracellular] + Na+_Na [cytosol]
   Genes: (peg.2426 and peg.2585) or (peg.2426 and peg.602 and peg.603 and peg.604 and peg.605 and peg.606 and peg.608 and peg.609) or (peg.602 and peg.603 and peg.604 and peg.605 and peg.606 and peg.608 and peg.609) or (peg.850 and peg.851 and peg.852 and peg.853 and peg.854 and peg.855 and peg.856)

237. Na+:proline symport (rxn05221)
   L-Proline [extracellular] + Na+_Na [extracellular] ⇌ L-Proline [cytosol] + Na+_Na [cytosol]
   Genes: peg.2003

238. EX_pro_L_e (rxn10945)
   L-Proline [extracellular] ⇌ L-Proline [cytosol]
   Genes: peg.542

239. L-proline transport in via proton symport (rxn05638)
   H+ [extracellular] + L-Proline [extracellular] ⇌ H+ [cytosol] + L-Proline [cytosol]
   Genes: peg.542

240. cytidine transport in via sodium symport (rxn10857)
   Cytidine [extracellular] + Na+_Na [extracellular] ⇌ Cytidine [cytosol] + Na+_Na [cytosol]
   Genes: (peg.297) or (peg.488) or (peg.623)

241. GTP:cytidine 5'-phosphotransferase (rxn00369), EC 2.7.1.48
   GTP + Cytidine ⇌ GDP + CMP  (cytosol)
   Genes: peg.1729

242. UTP:cytidine 5'-phosphotransferase (rxn00368), EC 2.7.1.48
   UTP + Cytidine ⇌ UDP + CMP  (cytosol)
   Genes: peg.1729

243. ATP:cytidine 5'-phosphotransferase (rxn00365), EC 2.7.1.48
   ATP + Cytidine ⇌ ADP + CMP  (cytosol)
   Genes: peg.1729

244. thymidine transport in via sodium symport (rxn10892)
   Thymidine [extracellular] + Na+_Na [extracellular] ⇌ Thymidine [cytosol] + Na+_Na [cytosol]
   Genes: (peg.297) or (peg.488) or (peg.623)

245. uridine transport in via sodium symport (rxn10895)
   Uridine [extracellular] + Na+_Na [extracellular] ⇌ Uridine [cytosol] + Na+_Na [cytosol]
   Genes: (peg.297) or (peg.488) or (peg.623)

246. 2-octaprenyl-6-hydroxyphenol methylase (rxn03395), EC 2.1.1.64
   S-Adenosyl-L-methionine + 2-Octaprenyl-6-hydroxyphenol ⇌ S-Adenosyl-homocysteine + H+ + 2-Octaprenyl-6-methoxyphenol  (cytosol)
   Genes: INITIALGAPFILLING

247. 3-demethylubiquinone-9 3-o-methyltransferase (rxn11946), EC 2.1.1.64
   S-Adenosyl-L-methionine + 2-Octaprenyl-3-methyl-5-hydroxy-6-methoxy-1,4-benzoquinone ⇌ S-Adenosyl-homocysteine + Ubiquinone-8  (cytosol)
   Genes: GAPFILLING

248. 2-octaprenyl-6-methoxyphenol hydroxylase (rxn12224)
   O2 + 2-Octaprenyl-6-methoxyphenol → H2O + 2-Octaprenyl-6-methoxy-1,4-benzoquinone  (cytosol)
   Genes: GAPFILLING

249. Phosphatidylglycerol synthase (n-C18:1) (rxn09114), EC 2.7.8.5
   Glycerol-3-phosphate + CDP-1,2-dioctadec-11-enoylglycerol ⇌ CMP + Phosphatidylglycerophosphate dioctadec-11-enoyl  (cytosol)
   Genes: peg.1205

250. Lysophospholipase L2 (2-acylglycerophosphotidate, n-C12:0) (rxn08817), EC 3.1.1.5
   H2O + 2-dodecanoyl-sn-glycerol 3-phosphate ⇌ H+ + Glycerol-3-phosphate + ddca  (cytosol)
   Genes: (peg.1223) or (peg.1777)

251. glycerol-3-phosphate acyltransferase (C16:1) (rxn08550), EC 2.3.1.15
   Glycerol-3-phosphate + Hexadecenoyl-ACP → ACP + 1-hexadec-9-enoyl-sn-glycerol 3-phosphate  (cytosol)
   Genes: peg.1146 and peg.1290

252. 1-hexadec-7-enoyl-sn-glycerol 3-phosphate O-acyltransferase (n-C16:1) (rxn08087), EC 2.3.1.51
   Hexadecenoyl-ACP + 1-hexadec-9-enoyl-sn-glycerol 3-phosphate → ACP + 1,2-dihexadec-9-enoyl-sn-glycerol 3-phosphate  (cytosol)
   Genes: peg.1672

253. diacylglycerol kinase (n-C16:1) (rxn08298), EC 2.7.1.107
   ATP + 1,2-Diacyl-sn-glycerol dihexadec-9-enoyl ⇌ ADP + 1,2-dihexadec-9-enoyl-sn-glycerol 3-phosphate  (cytosol)
   Genes: peg.1618

254. CDP-diacylglycerol synthetase (n-C16:1) (rxn08310), EC 2.7.7.41
   CTP + 1,2-dihexadec-9-enoyl-sn-glycerol 3-phosphate ⇌ PPi + CDP-1,2-dihexadec-9-enoylglycerol  (cytosol)
   Genes: peg.1183

255. Lysophospholipase L2 (2-acylglycerophosphotidate, n-C16:1) (rxn08821), EC 3.1.1.5
   H2O + 2-hexadec-9-enoyl-sn-glycerol 3-phosphate ⇌ H+ + Glycerol-3-phosphate + hexadecenoate  (cytosol)
   Genes: (peg.1223) or (peg.1777)

256. Lysophospholipase L1 (2-acylglycerophosphotidate, n-C18:1) (periplasm) (rxn08802), EC 3.1.1.5
   H2O + 1-octadec-11-enoyl-sn-glycerol 3-phosphate ⇌ H+ + Glycerol-3-phosphate + octadecenoate  (cytosol)
   Genes: (peg.1223) or (peg.1777)

257. glycerol-3-phosphate acyltransferase (C18:1) (rxn08552), EC 2.3.1.15
   Glycerol-3-phosphate + Octadecenoyl-ACP → ACP + 1-octadec-11-enoyl-sn-glycerol 3-phosphate  (cytosol)
   Genes: peg.1146 and peg.1290

258. 1-octadec-7-enoyl-sn-glycerol 3-phosphate O-acyltransferase (n-C18:1) (rxn08089), EC 2.3.1.51
   Octadecenoyl-ACP + 1-octadec-11-enoyl-sn-glycerol 3-phosphate → ACP + 1,2-dioctadec-11-enoyl-sn-glycerol 3-phosphate  (cytosol)
   Genes: peg.1672

259. CDP-diacylglycerol synthetase (n-C18:1) (rxn08312), EC 2.7.7.41
   CTP + 1,2-dioctadec-11-enoyl-sn-glycerol 3-phosphate ⇌ PPi + CDP-1,2-dioctadec-11-enoylglycerol  (cytosol)
   Genes: peg.1183

260. diacylglycerol kinase (n-C18:1) (rxn08300), EC 2.7.1.107
   ATP + 1,2-Diacyl-sn-glycerol dioctadec-11-enoyl ⇌ ADP + 1,2-dioctadec-11-enoyl-sn-glycerol 3-phosphate  (cytosol)
   Genes: peg.1618

261. Lysophospholipase L1 (2-acylglycerophosphoglycerol, n-C18:1) (periplasm) (rxn08816), EC 3.1.1.5
   H2O + 1-Acyl-sn-glycero-3-phosphoglycerol octadec-11-enoyl ⇌ H+ + Glycerophosphoglycerol + octadecenoate  (cytosol)
   Genes: (peg.1223) or (peg.1777)

262. Lysophospholipase L1 (2-acylglycerophosphoglycerol, n-C16:1) (periplasm) (rxn08814), EC 3.1.1.5
   H2O + 1-Acyl-sn-glycero-3-phosphoglycerol hexadec-9-enoyl ⇌ H+ + Glycerophosphoglycerol + hexadecenoate  (cytosol)
   Genes: (peg.1223) or (peg.1777)

263. Lysophospholipase L2 (2-acylglycerophosphoglycerol, n-C12:0) (rxn08845), EC 3.1.1.5
   H2O + 2-Acyl-sn-glycero-3-phosphoglycerol dodecanoyl ⇌ H+ + ddca + Glycerophosphoglycerol  (cytosol)
   Genes: (peg.1223) or (peg.1777)

264. Lysophospholipase L2 (2-acylglycerophosphoethanolamine, n-C12:0) (rxn08838), EC 3.1.1.5
   H2O + 2-Acyl-sn-glycero-3-phosphoethanolamine dodecanoyl ⇌ H+ + Glycerophosphoethanolamine + ddca  (cytosol)
   Genes: (peg.1223) or (peg.1777)

265. Lysophospholipase L2 (2-acylglycerophosphoethanolamine, n-C16:0) (rxn08841), EC 3.1.1.5
   H2O + 2-Acyl-sn-glycero-3-phosphoethanolamine (n-C16:0) ⇌ H+ + Palmitate + Glycerophosphoethanolamine  (cytosol)
   Genes: (peg.1223) or (peg.1777)

266. Lysophospholipase L2 (2-acylglycerophosphoglycerol, n-C16:0) (rxn08848), EC 3.1.1.5
   H2O + 2-Acyl-sn-glycero-3-phosphoglycerol hexadecanoyl ⇌ H+ + Palmitate + Glycerophosphoglycerol  (cytosol)
   Genes: (peg.1223) or (peg.1777)

267. Lysophospholipase L2 (2-acylglycerophosphoglycerol, n-C16:1) (rxn08849), EC 3.1.1.5
   H2O + 2-Acyl-sn-glycero-3-phosphoglycerol hexadec-9-enoyl ⇌ H+ + Glycerophosphoglycerol + hexadecenoate  (cytosol)
   Genes: (peg.1223) or (peg.1777)

268. Lysophospholipase L2 (2-acylglycerophosphoglycerol, n-C14:1) (rxn08847), EC 3.1.1.5
   H2O + 2-Acyl-sn-glycero-3-phosphoglycerol tetradec-7-enoyl ⇌ H+ + Glycerophosphoglycerol + tetradecenoate  (cytosol)
   Genes: (peg.1223) or (peg.1777)

269. Lysophospholipase L1 (2-acylglycerophosphoglycerol, n-C14:1) (periplasm) (rxn08812), EC 3.1.1.5
   H2O + 1-Acyl-sn-glycero-3-phosphoglycerol tetradec-7-enoyl ⇌ H+ + Glycerophosphoglycerol + tetradecenoate  (cytosol)
   Genes: (peg.1223) or (peg.1777)

270. Lysophospholipase L1 (2-acylglycerophosphoglycerol, n-C14:0) (periplasm) (rxn08811), EC 3.1.1.5
   H2O + 1-Acyl-sn-glycero-3-phosphoglycerol tetradecanoyl ⇌ H+ + Glycerophosphoglycerol + Myristic acid  (cytosol)
   Genes: (peg.1223) or (peg.1777)

271. Lysophospholipase L1 (2-acylglycerophosphoglycerol, n-C18:0) (periplasm) (rxn08815), EC 3.1.1.5
   H2O + 1-Acyl-sn-glycero-3-phosphoglycerol octadecanoyl ⇌ H+ + ocdca + Glycerophosphoglycerol  (cytosol)
   Genes: (peg.1223) or (peg.1777)

272. fatty-acid--CoA ligase (octadecanoate) (rxn09449), EC 6.2.1.3
   ATP + CoA + H+ + ocdca → PPi + AMP + strcoa  (cytosol)
   Genes: (peg.208) or (peg.543)

273. Lysophospholipase L2 (2-acylglycerophosphoethanolamine, n-C18:0) (rxn08843), EC 3.1.1.5
   H2O + 2-Acyl-sn-glycero-3-phosphoethanolamine (n-C18:0) ⇌ H+ + Glycerophosphoethanolamine + ocdca  (cytosol)
   Genes: (peg.1223) or (peg.1777)

274. Lysophospholipase L1 (2-acylglycerophosphoethanolamine, n-C14:0) (periplasm) (rxn08804), EC 3.1.1.5
   H2O + 1-Acyl-sn-glycero-3-phosphoethanolamine tetradecanoyl ⇌ H+ + Glycerophosphoethanolamine + Myristic acid  (cytosol)
   Genes: (peg.1223) or (peg.1777)

275. Lysophospholipase L2 (2-acylglycerophosphoethanolamine, n-C14:0) (rxn08839), EC 3.1.1.5
   H2O + 2-Acyl-sn-glycero-3-phosphoethanolamine tetradecanoyl ⇌ H+ + Glycerophosphoethanolamine + Myristic acid  (cytosol)
   Genes: (peg.1223) or (peg.1777)

276. fatty-acid--CoA ligase (tetradecanoate) (rxn05736), EC 6.2.1.3
   ATP + CoA + H+ + Myristic acid → PPi + AMP + Myristoyl-CoA  (cytosol)
   Genes: (peg.208) or (peg.543)

277. Lysophospholipase L2 (2-acylglycerophosphoglycerol, n-C14:0) (rxn08846), EC 3.1.1.5
   H2O + 2-Acyl-sn-glycero-3-phosphoglycerol tetradecanoyl ⇌ H+ + Glycerophosphoglycerol + Myristic acid  (cytosol)
   Genes: (peg.1223) or (peg.1777)

278. Lysophospholipase L2 (2-acylglycerophosphoglycerol, n-C18:0) (rxn08850), EC 3.1.1.5
   H2O + 2-Acyl-sn-glycero-3-phosphoglycerol octadecanoyl ⇌ H+ + ocdca + Glycerophosphoglycerol  (cytosol)
   Genes: (peg.1223) or (peg.1777)

279. fatty-acid--CoA ligase (hexadecenoate), peroxisomal (rxn09450), EC 6.2.1.3
   ATP + CoA + H+ + hexadecenoate → PPi + AMP + Hexadecenoyl-CoA  (cytosol)
   Genes: (peg.208) or (peg.543)

280. fatty-acid--CoA ligase (octadecenoate) (rxn09448), EC 6.2.1.3
   ATP + CoA + H+ + octadecenoate → PPi + AMP + Octadecenoyl-CoA  (cytosol)
   Genes: (peg.208) or (peg.543)

281. 4-methyl-3-oxo-hexanoyl-ACP:NADP+ oxidoreductase (rxn05360), EC 1.1.1.0
   NADPH + H+ + 4-methyl-3-oxo-hexanoyl-ACP ⇌ NADP + 4-methyl-3-hydroxy-hexanoyl-ACP  (cytosol)
   Genes: peg.1164

282. 4-methyl-3-hydroxy-hexanoyl-ACP hydro-lyase (rxn05361), EC 4.2.1.0
   4-methyl-3-hydroxy-hexanoyl-ACP ⇌ H2O + 4-methyl-trans-hex-2-enoyl-ACP  (cytosol)
   Genes: peg.2207

283. 4-methyl-trans-hex-2-enoyl-ACP:NAD+ oxidoreductase (A-specific) (rxn05433), EC 1.3.1.0
   NADH + H+ + 4-methyl-trans-hex-2-enoyl-ACP → NAD + 4-methyl-hexanoyl-ACP  (cytosol)
   Genes: peg.909

284. 4-methyl-hexanoyl-ACP:malonyl-[acyl-carrier-protein] C-acyltransferase (decarboxylating) (rxn05363), EC 2.3.1.0
   H+ + Malonyl-acyl-carrierprotein- + 4-methyl-hexanoyl-ACP → CO2 + ACP + 6-methyl-3-oxo-octanoyl-ACP  (cytosol)
   Genes: peg.886 and peg.887

285. 6-methyl-3-oxo-octanoyl-ACP:NADP+ oxidoreductase (rxn05364), EC 1.1.1.0
   NADPH + H+ + 6-methyl-3-oxo-octanoyl-ACP ⇌ NADP + 6-methyl-3-hydroxy-octanoyl-ACP  (cytosol)
   Genes: peg.1164

286. 6-methyl-3-hydroxy-octanoyl-ACP hydro-lyase (rxn05365), EC 4.2.1.0
   6-methyl-3-hydroxy-octanoyl-ACP ⇌ H2O + 6-methyl-trans-oct-2-enoyl-ACP  (cytosol)
   Genes: peg.2207

287. 6-methyl-trans-oct-2-enoyl-ACP:NAD+ oxidoreductase (A-specific) (rxn05434), EC 1.3.1.0
   NADH + H+ + 6-methyl-trans-oct-2-enoyl-ACP → NAD + 6-methyl-octanoyl-ACP  (cytosol)
   Genes: peg.909

288. 6-methyl-octanoyl-ACP:malonyl-[acyl-carrier-protein] C-acyltransferase (decarboxylating) (rxn05367), EC 2.3.1.0
   H+ + Malonyl-acyl-carrierprotein- + 6-methyl-octanoyl-ACP → CO2 + ACP + 8-methyl-3-oxo-decanoyl-ACP  (cytosol)
   Genes: peg.886 and peg.887

289. 8-methyl-3-oxo-decanoyl-ACP:NADP+ oxidoreductase (rxn05368), EC 1.1.1.0
   NADPH + H+ + 8-methyl-3-oxo-decanoyl-ACP ⇌ NADP + 8-methyl-3-hydroxy-decanoyl-ACP  (cytosol)
   Genes: peg.1164

290. 8-methyl-3-hydroxy-decanoyl-ACP hydro-lyase (rxn05369), EC 4.2.1.0
   8-methyl-3-hydroxy-decanoyl-ACP ⇌ H2O + 8-methyl-trans-dec-2-enoyl-ACP  (cytosol)
   Genes: peg.2207

291. 8-methyl-trans-dec-2-enoyl-ACP:NAD+ oxidoreductase (A-specific) (rxn05435), EC 1.3.1.0
   NADH + H+ + 8-methyl-trans-dec-2-enoyl-ACP → NAD + 8-methyl-decanoyl-ACP  (cytosol)
   Genes: peg.909

292. 8-methyl-decanoyl-ACP:malonyl-[acyl-carrier-protein] C-acyltransferase (decarboxylating) (rxn05371), EC 2.3.1.0
   H+ + Malonyl-acyl-carrierprotein- + 8-methyl-decanoyl-ACP → CO2 + ACP + 10-methyl-3-oxo-dodecanoyl-ACP  (cytosol)
   Genes: peg.886 and peg.887

293. 10-methyl-3-oxo-dodecanoyl-ACP:NADP+ oxidoreductase (rxn05372), EC 1.1.1.0
   NADPH + H+ + 10-methyl-3-oxo-dodecanoyl-ACP ⇌ NADP + 10-methyl-3-hydroxy-dodecanoyl-ACP  (cytosol)
   Genes: peg.1164

294. 10-methyl-3-hydroxy-dodecanoyl-ACP hydro-lyase (rxn05373), EC 4.2.1.0
   10-methyl-3-hydroxy-dodecanoyl-ACP ⇌ H2O + 10-methyl-trans-dodec-2-enoyl-ACP  (cytosol)
   Genes: peg.2207

295. 10-methyl-trans-dodec-2-enoyl-ACP:NAD+ oxidoreductase (A-specific) (rxn05436), EC 1.3.1.0
   NADH + H+ + 10-methyl-trans-dodec-2-enoyl-ACP → NAD + 10-methyl-dodecanoyl-ACP  (cytosol)
   Genes: peg.909

296. 10-methyl-dodecanoyl-ACP:malonyl-[acyl-carrier-protein] C-acyltransferase (decarboxylating) (rxn05375), EC 2.3.1.0
   H+ + Malonyl-acyl-carrierprotein- + 10-methyl-dodecanoyl-ACP → CO2 + ACP + 12-methyl-3-oxo-tetra-decanoyl-ACP  (cytosol)
   Genes: peg.886 and peg.887

297. 12-methyl-3-oxo-tetra-decanoyl-ACP:NADP+ oxidoreductase (rxn05376), EC 1.1.1.0
   NADPH + H+ + 12-methyl-3-oxo-tetra-decanoyl-ACP ⇌ NADP + 12-methyl-3-hydroxy-tetra-decanoyl-ACP  (cytosol)
   Genes: peg.1164

298. 12-methyl-3-hydroxy-tetra-decanoyl-ACP hydro-lyase (rxn05377), EC 4.2.1.0
   12-methyl-3-hydroxy-tetra-decanoyl-ACP ⇌ H2O + 12-methyl-trans-tetra-dec-2-enoyl-ACP  (cytosol)
   Genes: peg.2207

299. 12-methyl-trans-tetra-dec-2-enoyl-ACP:NAD+ oxidoreductase (A-specific) (rxn05437), EC 1.3.1.0
   NADH + H+ + 12-methyl-trans-tetra-dec-2-enoyl-ACP → NAD + 12-methyl-tetra-decanoyl-ACP  (cytosol)
   Genes: peg.909

300. 12-methyl-tetra-decanoyl-ACP:malonyl-[acyl-carrier-protein] C-acyltransferase (decarboxylating) (rxn05379), EC 2.3.1.0
   H+ + Malonyl-acyl-carrierprotein- + 12-methyl-tetra-decanoyl-ACP → CO2 + ACP + 14-methyl-3-oxo-hexa-decanoyl-ACP  (cytosol)
   Genes: peg.886 and peg.887

301. 14-methyl-3-oxo-hexa-decanoyl-ACP:NADP+ oxidoreductase (rxn05380), EC 1.1.1.0
   NADPH + H+ + 14-methyl-3-oxo-hexa-decanoyl-ACP ⇌ NADP + 14-methyl-3-hydroxy-hexa-decanoyl-ACP  (cytosol)
   Genes: peg.1164

302. 14-methyl-3-hydroxy-hexa-decanoyl-ACP hydro-lyase (rxn05381), EC 4.2.1.0
   14-methyl-3-hydroxy-hexa-decanoyl-ACP ⇌ H2O + 14-methyl-trans-hexa-dec-2-enoyl-ACP  (cytosol)
   Genes: peg.2207

303. 14-methyl-trans-hexa-dec-2-enoyl-ACP:NAD+ oxidoreductase (A-specific) (rxn05438), EC 1.3.1.0
   NADH + H+ + 14-methyl-trans-hexa-dec-2-enoyl-ACP → NAD + 14-methyl-hexa-decanoyl-ACP  (cytosol)
   Genes: peg.909

304. palmitoyl-1-acylglycerol-3-phosphate O-acyltransferase (rxn10211), EC 2.3.1.51
   Palmitoyl-CoA + 1-hexadecanoyl-sn-glycerol 3-phosphate → CoA + 1,2-dihexadecanoyl-sn-glycerol 3-phosphate  (cytosol)
   Genes: peg.1672

305. diacylglycerol kinase (n-C16:0) (rxn08297), EC 2.7.1.107
   ATP + 1,2-Diacyl-sn-glycerol dihexadecanoyl ⇌ ADP + 1,2-dihexadecanoyl-sn-glycerol 3-phosphate  (cytosol)
   Genes: peg.1618

306. CDP-diacylglycerol synthetase (n-C16:0) (rxn08309), EC 2.7.7.41
   CTP + 1,2-dihexadecanoyl-sn-glycerol 3-phosphate ⇌ PPi + CDP-1,2-dihexadecanoylglycerol  (cytosol)
   Genes: peg.1183

307. 1-hexadecanoyl-sn-glycerol 3-phosphate O-acyltransferase (n-C16:0) (rxn08086), EC 2.3.1.51
   Palmitoyl-ACP + 1-hexadecanoyl-sn-glycerol 3-phosphate → ACP + 1,2-dihexadecanoyl-sn-glycerol 3-phosphate  (cytosol)
   Genes: peg.1672

308. 1-tetradecanoyl-sn-glycerol 3-phosphate O-acyltransferase (n-C14:0) (rxn08084), EC 2.3.1.51
   Myristoyl-ACP + 1-tetradecanoyl-sn-glycerol 3-phosphate → ACP + 1,2-ditetradecanoyl-sn-glycerol 3-phosphate  (cytosol)
   Genes: peg.1672

309. 5-methyl-3-oxo-hexanoyl-ACP:NADP+ oxidoreductase (rxn05385), EC 1.1.1.0
   NADPH + H+ + 5-methyl-3-oxo-hexanoyl-ACP ⇌ NADP + 5-methyl-3-hydroxy-hexanoyl-ACP  (cytosol)
   Genes: peg.1164

310. 5-methyl-3-hydroxy-hexanoyl-ACP hydro-lyase (rxn05386), EC 4.2.1.0
   5-methyl-3-hydroxy-hexanoyl-ACP ⇌ H2O + 5-methyl-trans-hex-2-enoyl-ACP  (cytosol)
   Genes: peg.2207

311. 5-methyl-trans-hex-2-enoyl-ACP:NAD+ oxidoreductase (A-specific) (rxn05439), EC 1.3.1.0
   NADH + H+ + 5-methyl-trans-hex-2-enoyl-ACP → NAD + 5-methyl-hexanoyl-ACP  (cytosol)
   Genes: peg.909

312. 5-methyl-hexanoyl-ACP:malonyl-[acyl-carrier-protein] C-acyltransferase (decarboxylating) (rxn05388), EC 2.3.1.0
   H+ + Malonyl-acyl-carrierprotein- + 5-methyl-hexanoyl-ACP → CO2 + ACP + 7-methyl-3-oxo-octanoyl-ACP  (cytosol)
   Genes: peg.886 and peg.887

313. 7-methyl-3-oxo-octanoyl-ACP:NADP+ oxidoreductase (rxn05389), EC 1.1.1.0
   NADPH + H+ + 7-methyl-3-oxo-octanoyl-ACP ⇌ NADP + 7-methyl-3-hydroxy-octanoyl-ACP  (cytosol)
   Genes: peg.1164

314. 7-methyl-3-hydroxy-octanoyl-ACP hydro-lyase (rxn05390), EC 4.2.1.0
   7-methyl-3-hydroxy-octanoyl-ACP ⇌ H2O + 7-methyl-trans-oct-2-enoyl-ACP  (cytosol)
   Genes: peg.2207

315. 7-methyl-trans-oct-2-enoyl-ACP:NAD+ oxidoreductase (A-specific) (rxn05440), EC 1.3.1.0
   NADH + H+ + 7-methyl-trans-oct-2-enoyl-ACP → NAD + 7-methyl-octanoyl-ACP  (cytosol)
   Genes: peg.909

316. 7-methyl-octanoyl-ACP:malonyl-[acyl-carrier-protein] C-acyltransferase (decarboxylating) (rxn05392), EC 2.3.1.0
   H+ + Malonyl-acyl-carrierprotein- + 7-methyl-octanoyl-ACP → CO2 + ACP + 9-methyl-3-oxo-decanoyl-ACP  (cytosol)
   Genes: peg.886 and peg.887

317. 9-methyl-3-oxo-decanoyl-ACP:NADP+ oxidoreductase (rxn05393), EC 1.1.1.0
   NADPH + H+ + 9-methyl-3-oxo-decanoyl-ACP ⇌ NADP + 9-methyl-3-hydroxy-decanoyl-ACP  (cytosol)
   Genes: peg.1164

318. 9-methyl-3-hydroxy-decanoyl-ACP hydro-lyase (rxn05394), EC 4.2.1.0
   9-methyl-3-hydroxy-decanoyl-ACP ⇌ H2O + 9-methyl-trans-dec-2-enoyl-ACP  (cytosol)
   Genes: peg.2207

319. 9-methyl-trans-dec-2-enoyl-ACP:NAD+ oxidoreductase (A-specific) (rxn05441), EC 1.3.1.0
   NADH + H+ + 9-methyl-trans-dec-2-enoyl-ACP → NAD + 9-methyl-decanoyl-ACP  (cytosol)
   Genes: peg.909

320. 9-methyl-decanoyl-ACP:malonyl-[acyl-carrier-protein] C-acyltransferase (decarboxylating) (rxn05396), EC 2.3.1.0
   H+ + Malonyl-acyl-carrierprotein- + 9-methyl-decanoyl-ACP → CO2 + ACP + 11-methyl-3-oxo-dodecanoyl-ACP  (cytosol)
   Genes: peg.886 and peg.887

321. 11-methyl-3-oxo-dodecanoyl-ACP:NADP+ oxidoreductase (rxn05397), EC 1.1.1.0
   NADPH + H+ + 11-methyl-3-oxo-dodecanoyl-ACP ⇌ NADP + 11-methyl-3-hydroxy-dodecanoyl-ACP  (cytosol)
   Genes: peg.1164

322. 11-methyl-3-hydroxy-dodecanoyl-ACP hydro-lyase (rxn05398), EC 4.2.1.0
   11-methyl-3-hydroxy-dodecanoyl-ACP ⇌ H2O + 11-methyl-trans-dodec-2-enoyl-ACP  (cytosol)
   Genes: peg.2207